One subsystem of Lactobacillus plantarum strain Lp790 (Tjmoutinho/Lactobacillus), a genome-scale metabolic model of Lactiplantibacillus plantarum: 14 reactions and 23 genes.
The model file names no subsystems; reactions are grouped by the subsystem or pathway that their identifiers have in BiGG, VMH, KEGG or MetaCyc, so a group may be only a fragment of its pathway.

reaction | equation | compartment | EC | gene rule | PMID
Succinate-semialdehyde:NADP+ oxidoreductase | H2O + NADP + 4-Oxobutanoate => NADPH + Succinate + 2 H+ | cytosol | 1.2.1.16, 1.2.1.79 | 1590_._483_._peg_._4234 | -
N-Acetyl-L-aspartate amidohydrolase | H2O + N-Acetyl-L-aspartate <=> Acetate + L-Aspartate | cytosol | 3.5.1.15 | 1590_._483_._peg_._1826 or 1590_._483_._peg_._295 or 1590_._483_._peg_._4301 or 1590_._483_._peg_._956 | -
L-aspartate:L-glutamine amido-ligase (AMP-forming) | H2O + ATP + L-Aspartate + L-Glutamine => PPi + AMP + L-Glutamate + 2 H+ + L-Asparagine | cytosol | 6.3.5.4 | 1590_._483_._peg_._2619 or 1590_._483_._peg_._4229 | -
L-Glutamate:ammonia ligase (ADP-forming) | ATP + NH3 + L-Glutamate => ADP + Phosphate + L-Glutamine + H+ | cytosol | 6.3.1.2 | 1590_._483_._peg_._2261 | -
L-Glutamate:NADP+ oxidoreductase (deaminating) | H2O + NADP + L-Glutamate <=> NADPH + NH3 + 2-Oxoglutarate + H+ | cytosol | 1.4.1.3, 1.4.1.4 | 1590_._483_._peg_._2968 | -
L-Aspartate:2-oxoglutarate aminotransferase | 2-Oxoglutarate + L-Aspartate <=> L-Glutamate + Oxaloacetate | cytosol | 2.6.1.1 | 1590_._483_._peg_._1113 or 1590_._483_._peg_._1114 or 1590_._483_._peg_._2106 or 1590_._483_._peg_._2108 or 1590_._483_._peg_._2685 or 1590_._483_._peg_._2795 or 1590_._483_._peg_._2935 | -
L-glutamate 1-carboxy-lyase (4-aminobutanoate-forming) | L-Glutamate + H+ => CO2 + GABA | cytosol | 4.1.1.15 | 1590_._483_._peg_._2070 | -
L-Asparagine amidohydrolase | H2O + L-Asparagine => NH3 + L-Aspartate | cytosol | 3.5.1.1, 3.5.1.38 | 1590_._483_._peg_._3829 | -
L-Aspartate:ammonia ligase (AMP-forming) | ATP + NH3 + L-Aspartate => PPi + AMP + 2 H+ + L-Asparagine | cytosol | 6.3.1.1, 6.3.5.4 | 1590_._483_._peg_._2639 | -
L-Citrulline:L-aspartate ligase (AMP-forming) | ATP + L-Aspartate + Citrulline <=> PPi + AMP + 2 H+ + L-Argininosuccinate | cytosol | 6.3.4.5 | 1590_._483_._peg_._2763 | -
2-(Nomega-L-arginino)succinate arginine-lyase (fumarate-forming) | L-Argininosuccinate <=> L-Arginine + Fumarate | cytosol | 4.3.2.1 | 1590_._483_._peg_._2764 | -
L-Aspartate ammonia-lyase | L-Aspartate <=> NH3 + Fumarate | cytosol | 3.5.1.38, 4.3.1.1 | 1590_._483_._peg_._3293 | -
Succinate-semialdehyde:NAD+ oxidoreductase | H2O + NAD + 4-Oxobutanoate => NADH + Succinate + 2 H+ | cytosol | 1.2.1.16, 1.2.1.24 | 1590_._483_._peg_._4234 | -
Carbon-dioxide:ammonia ligase (ADP-forming,carbamate-phosphorylating) | H2O + 2 ATP + CO2 + NH3 <=> 2 ADP + Phosphate + 3 H+ + Carbamoylphosphate | cytosol | 6.3.4.16, 6.3.4.16- | 1590_._483_._peg_._1944 | -

Subsystem: Alanine, aspartate and glutamate metabolism